Pathway: Lipoic acid metabolism - Shewanella sp. W3-18-1
KEGG pathway shw00785
Organism: Shewanella sp. W3-18-1 (Prokaryotes > Bacteria > other Gammaproteobacteria > Shewanella)
Projected from a reference pathway through KEGG orthologs, so not all of it need apply to this organism.
Class: Metabolism > Metabolism of cofactors and vitamins

Pyruvate oxidation, pyruvate => acetyl-CoA (module M00307, complete in this genome):
Step 1: Pyruvate + Thiamin diphosphate => 2-(alpha-Hydroxyethyl)thiamine diphosphate. Pyruvate + Thiamin diphosphate <=> 2-(alpha-Hydroxyethyl)thiamine diphosphate + CO2 (R00014, EC 1.2.4.1). Catalysed by pyruvate dehydrogenase E1 component: Sputw3181_0526.
Step 2: 2-(alpha-Hydroxyethyl)thiamine diphosphate + Enzyme N6-(lipoyl)lysine <=> [Dihydrolipoyllysine-residue acetyltransferase] S-acetyldihydrolipoyllysine + Thiamin diphosphate (R03270, EC 1.2.4.1). Catalysed by pyruvate dehydrogenase E1 component: Sputw3181_0526.
Step 3: [Dihydrolipoyllysine-residue acetyltransferase] S-acetyldihydrolipoyllysine => Acetyl-CoA + Enzyme N6-(dihydrolipoyl)lysine. Acetyl-CoA + Enzyme N6-(dihydrolipoyl)lysine <=> CoA + [Dihydrolipoyllysine-residue acetyltransferase] S-acetyldihydrolipoyllysine (R02569, EC 2.3.1.12). Catalysed by pyruvate dehydrogenase E2 component (dihydrolipoyllysine-residue acetyltransferase): Sputw3181_0527.
* Alternative to steps 1-3: Pyruvate => Acetyl-CoA. Pyruvate + CoA + NAD+ <=> Acetyl-CoA + CO2 + NADH + H+ (R00209, EC 1.2.1.104). Catalysed by pyruvate dehydrogenase E1 component: Sputw3181_0526; dihydrolipoyl dehydrogenase: Sputw3181_0528; pyruvate dehydrogenase E2 component (dihydrolipoyllysine-residue acetyltransferase): Sputw3181_0527.
Step 4: Enzyme N6-(dihydrolipoyl)lysine <=> Enzyme N6-(lipoyl)lysine. Enzyme N6-(dihydrolipoyl)lysine + NAD+ <=> Enzyme N6-(lipoyl)lysine + NADH + H+ (R07618, EC 1.8.1.4). Catalysed by dihydrolipoyl dehydrogenase: Sputw3181_0528.

Lipoic acid biosynthesis, plants and bacteria, octanoyl-ACP => dihydrolipoyl-E2/H (module M00881, complete in this genome):
Step 1: Octanoyl-[acp] => [Lipoyl-carrier protein E2]-N6-octanoyl-L-lysine. Octanoyl-[acp] + Lipoyl-carrier protein E2 <=> [Lipoyl-carrier protein E2]-N6-octanoyl-L-lysine + Acyl-carrier protein (R12427, EC 2.3.1.181). Catalysed by lipoyl(octanoyl) transferase: Sputw3181_1028.
Step 2: [Lipoyl-carrier protein E2]-N6-octanoyl-L-lysine => Enzyme N6-(dihydrolipoyl)lysine. [Lipoyl-carrier protein E2]-N6-octanoyl-L-lysine + [Fe-S] cluster scaffold protein carrying a [4Fe-4S]2+ cluster + 2 S-Adenosyl-L-methionine + 2 Reduced [2Fe-2S] ferredoxin + 8 H+ <=> Enzyme N6-(dihydrolipoyl)lysine + [Fe-S] cluster scaffold protein + 2 Hydrogen sulfide + 4 Fe2+ + 2 L-Methionine + 2 5'-Deoxyadenosine + 2 Oxidized [2Fe-2S] ferredoxin (R12423, EC 2.8.1.8). Catalysed by lipoyl synthase: Sputw3181_1027.
Step 3: From the substrate of step 1: Octanoyl-[acp] => [Glycine cleavage system H]-N6-octanoyl-L-lysine. Octanoyl-[acp] + Glycine cleavage system H <=> [Glycine cleavage system H]-N6-octanoyl-L-lysine + Acyl-carrier protein (R12428, EC 2.3.1.181). Catalysed by lipoyl(octanoyl) transferase: Sputw3181_1028.
Step 4: [Glycine cleavage system H]-N6-octanoyl-L-lysine => Dihydrolipoylprotein. [Glycine cleavage system H]-N6-octanoyl-L-lysine + [Fe-S] cluster scaffold protein carrying a [4Fe-4S]2+ cluster + 2 S-Adenosyl-L-methionine + 2 Reduced [2Fe-2S] ferredoxin + 8 H+ <=> Dihydrolipoylprotein + [Fe-S] cluster scaffold protein + 2 Hydrogen sulfide + 4 Fe2+ + 2 L-Methionine + 2 5'-Deoxyadenosine + 2 Oxidized [2Fe-2S] ferredoxin (R12424, EC 2.8.1.8). Catalysed by lipoyl synthase: Sputw3181_1027.

Glycine cleavage system (module M00621, complete in this genome):
Step 1: Glycine + Lipoylprotein <=> [Protein]-S8-aminomethyldihydrolipoyllysine + CO2 (R03425, EC 1.4.4.2). Catalysed by glycine cleavage system P protein (glycine dehydrogenase): Sputw3181_0732.
Step 2: [Protein]-S8-aminomethyldihydrolipoyllysine + Tetrahydrofolate <=> Dihydrolipoylprotein + 5,10-Methylenetetrahydrofolate + Ammonia (R04125, EC 2.1.2.10). Catalysed by glycine cleavage system T protein (aminomethyltransferase): Sputw3181_0730.
Step 3: Dihydrolipoylprotein <=> Lipoylprotein. Dihydrolipoylprotein + NAD+ <=> Lipoylprotein + NADH + H+ (R03815, EC 1.8.1.4). Catalysed by dihydrolipoyl dehydrogenase: Sputw3181_0528.
Step 4: From the substrate of step 2: Glycine + Tetrahydrofolate => Ammonia + 5,10-Methylenetetrahydrofolate. Glycine + Tetrahydrofolate + NAD+ <=> 5,10-Methylenetetrahydrofolate + Ammonia + CO2 + NADH + H+ (R01221, EC 1.4.1.27). Catalysed by glycine cleavage system P protein (glycine dehydrogenase): Sputw3181_0732; dihydrolipoyl dehydrogenase: Sputw3181_0528; glycine cleavage system T protein (aminomethyltransferase): Sputw3181_0730; glycine cleavage system H protein: Sputw3181_0731.

Further reactions:
* Links Enzyme N6-(dihydrolipoyl)lysine + 2-Methylpropanoyl-CoA and [Dihydrolipoyllysine-residue (2-methylpropanoyl)transferase] S-(2-methylpropanoyl)dihydrolipoyllysine. 2-Methylpropanoyl-CoA + Enzyme N6-(dihydrolipoyl)lysine <=> CoA + [Dihydrolipoyllysine-residue (2-methylpropanoyl)transferase] S-(2-methylpropanoyl)dihydrolipoyllysine (R02662, EC 2.3.1.168). Catalysed by 2-oxoisovalerate dehydrogenase E2 component (dihydrolipoyl transacylase): Sputw3181_2121.
* Links Enzyme N6-(dihydrolipoyl)lysine + (S)-2-Methylbutanoyl-CoA and [Dihydrolipoyllysine-residue (2-methylpropanoyl)transferase] S-(2-methylbutanoyl)dihydrolipoyllysine. (S)-2-Methylbutanoyl-CoA + Enzyme N6-(dihydrolipoyl)lysine <=> CoA + [Dihydrolipoyllysine-residue (2-methylpropanoyl)transferase] S-(2-methylbutanoyl)dihydrolipoyllysine (R03174, EC 2.3.1.168). Catalysed by 2-oxoisovalerate dehydrogenase E2 component (dihydrolipoyl transacylase): Sputw3181_2121.
* Links Enzyme N6-(dihydrolipoyl)lysine + 3-Methylbutanoyl-CoA and [Dihydrolipoyllysine-residue (2-methylpropanoyl)transferase] S-(3-methylbutanoyl)dihydrolipoyllysine. 3-Methylbutanoyl-CoA + Enzyme N6-(dihydrolipoyl)lysine <=> CoA + [Dihydrolipoyllysine-residue (2-methylpropanoyl)transferase] S-(3-methylbutanoyl)dihydrolipoyllysine (R04097, EC 2.3.1.168). Catalysed by 2-oxoisovalerate dehydrogenase E2 component (dihydrolipoyl transacylase): Sputw3181_2121.
* 2-Oxoglutarate + Thiamin diphosphate => 3-Carboxy-1-hydroxypropyl-ThPP. 2-Oxoglutarate + Thiamin diphosphate <=> 3-Carboxy-1-hydroxypropyl-ThPP + CO2 (R00621, EC 1.2.4.2). Catalysed by 2-oxoglutarate dehydrogenase E1 component: Sputw3181_1739.
* 3-Carboxy-1-hydroxypropyl-ThPP + Enzyme N6-(lipoyl)lysine <=> [Dihydrolipoyllysine-residue succinyltransferase] S-succinyldihydrolipoyllysine + Thiamin diphosphate (R03316, EC 1.2.4.2). Catalysed by 2-oxoglutarate dehydrogenase E1 component: Sputw3181_1739.
* Links Thiamin diphosphate + 3-Methyl-2-oxobutanoic acid and 2-Methyl-1-hydroxypropyl-ThPP. 3-Methyl-2-oxobutanoic acid + Thiamin diphosphate <=> 2-Methyl-1-hydroxypropyl-ThPP + CO2 (R07599, EC 1.2.4.4). Catalysed by 2-oxoisovalerate dehydrogenase E1 component subunit alpha: Sputw3181_2123; 2-oxoisovalerate dehydrogenase E1 component subunit beta: Sputw3181_2122.
* Links 2-Methyl-1-hydroxypropyl-ThPP + Enzyme N6-(lipoyl)lysine and Thiamin diphosphate + [Dihydrolipoyllysine-residue (2-methylpropanoyl)transferase] S-(2-methylpropanoyl)dihydrolipoyllysine. 2-Methyl-1-hydroxypropyl-ThPP + Enzyme N6-(lipoyl)lysine <=> [Dihydrolipoyllysine-residue (2-methylpropanoyl)transferase] S-(2-methylpropanoyl)dihydrolipoyllysine + Thiamin diphosphate (R07600, EC 1.2.4.4). Catalysed by 2-oxoisovalerate dehydrogenase E1 component subunit alpha: Sputw3181_2123; 2-oxoisovalerate dehydrogenase E1 component subunit beta: Sputw3181_2122.
* Links Thiamin diphosphate + 4-Methyl-2-oxopentanoate and 3-Methyl-1-hydroxybutyl-ThPP. 4-Methyl-2-oxopentanoate + Thiamin diphosphate <=> 3-Methyl-1-hydroxybutyl-ThPP + CO2 (R07601, EC 1.2.4.4). Catalysed by 2-oxoisovalerate dehydrogenase E1 component subunit alpha: Sputw3181_2123; 2-oxoisovalerate dehydrogenase E1 component subunit beta: Sputw3181_2122.
* Links 3-Methyl-1-hydroxybutyl-ThPP + Enzyme N6-(lipoyl)lysine and Thiamin diphosphate + [Dihydrolipoyllysine-residue (2-methylpropanoyl)transferase] S-(3-methylbutanoyl)dihydrolipoyllysine. 3-Methyl-1-hydroxybutyl-ThPP + Enzyme N6-(lipoyl)lysine <=> [Dihydrolipoyllysine-residue (2-methylpropanoyl)transferase] S-(3-methylbutanoyl)dihydrolipoyllysine + Thiamin diphosphate (R07602, EC 1.2.4.4). Catalysed by 2-oxoisovalerate dehydrogenase E1 component subunit alpha: Sputw3181_2123; 2-oxoisovalerate dehydrogenase E1 component subunit beta: Sputw3181_2122.
* Links Thiamin diphosphate + (S)-3-Methyl-2-oxopentanoic acid and 2-Methyl-1-hydroxybutyl-ThPP. (S)-3-Methyl-2-oxopentanoic acid + Thiamin diphosphate <=> 2-Methyl-1-hydroxybutyl-ThPP + CO2 (R07603, EC 1.2.4.4). Catalysed by 2-oxoisovalerate dehydrogenase E1 component subunit alpha: Sputw3181_2123; 2-oxoisovalerate dehydrogenase E1 component subunit beta: Sputw3181_2122.
* Links 2-Methyl-1-hydroxybutyl-ThPP + Enzyme N6-(lipoyl)lysine and Thiamin diphosphate + [Dihydrolipoyllysine-residue (2-methylpropanoyl)transferase] S-(2-methylbutanoyl)dihydrolipoyllysine. 2-Methyl-1-hydroxybutyl-ThPP + Enzyme N6-(lipoyl)lysine <=> [Dihydrolipoyllysine-residue (2-methylpropanoyl)transferase] S-(2-methylbutanoyl)dihydrolipoyllysine + Thiamin diphosphate (R07604, EC 1.2.4.4). Catalysed by 2-oxoisovalerate dehydrogenase E1 component subunit alpha: Sputw3181_2123; 2-oxoisovalerate dehydrogenase E1 component subunit beta: Sputw3181_2122.
* [Dihydrolipoyllysine-residue succinyltransferase] S-glutaryldihydrolipoyllysine => Enzyme N6-(dihydrolipoyl)lysine + Glutaryl-CoA. Glutaryl-CoA + Enzyme N6-(dihydrolipoyl)lysine <=> CoA + [Dihydrolipoyllysine-residue succinyltransferase] S-glutaryldihydrolipoyllysine (R02571, EC 2.3.1.61). Catalysed by 2-oxoglutarate dehydrogenase E2 component (dihydrolipoamide succinyltransferase): Sputw3181_1740.
* [Dihydrolipoyllysine-residue succinyltransferase] S-succinyldihydrolipoyllysine => Succinyl-CoA + Enzyme N6-(dihydrolipoyl)lysine. Succinyl-CoA + Enzyme N6-(dihydrolipoyl)lysine <=> CoA + [Dihydrolipoyllysine-residue succinyltransferase] S-succinyldihydrolipoyllysine (R02570, EC 2.3.1.61). Catalysed by 2-oxoglutarate dehydrogenase E2 component (dihydrolipoamide succinyltransferase): Sputw3181_1740.

Modules complete in this genome:
* Glycine cleavage system (M00621)
* Pyruvate oxidation, pyruvate => acetyl-CoA (M00307)
* Lipoic acid biosynthesis, plants and bacteria, octanoyl-ACP => dihydrolipoyl-E2/H (M00881)
